1496.5988.PATRIC.KEGGprot.bhi (csbl/cdifficile_diet_interactions): Alanine, aspartate and glutamate metabolism
Organism: an organism or community that the file does not name
20 reactions and 39 genes.
The model file names no subsystems; reactions are grouped by the subsystem or pathway that their identifiers have in BiGG, VMH, KEGG or MetaCyc, so a group may be only a fragment of its pathway.
The model names genes by KEGG entries, such as pdc:CDIF630_03000. These are probably homologs, not this organism's own genes.

1. 2-Oxosuccinamate amidohydrolase (rxn24177_c), EC 3.5.1.-, 3.5.1.3
   2-Oxosuccinamate + H2O ⇌ Oxaloacetate + NH3  (cytosol)
   Genes: pdc:CDIF630_03000 or pdc:CDIF630_00615

2. 2-Oxoglutaramate amidohydrolase (rxn31885_c), EC 3.5.1.-, 3.5.1.111, 3.5.1.3
   2-Oxoglutaramate + H2O ⇌ NH3 + 2-Oxoglutarate  (cytosol)
   Genes: pdc:CDIF630_03000 or pdc:CDIF630_00615

3. Gaba Transaminase (rxn27867_c), EC 2.6.1.19
   GABA + 2-Oxoglutarate ⇌ 4-Oxobutanoate + L-Glutamate  (cytosol)
   Genes: cdf:CD630_21580

4. GOGAT (rxn27889_c), EC 1.4.1.13
   NADP + 2 L-Glutamate ⇌ NADPH + 2-Oxoglutarate + L-Glutamine + H+  (cytosol)
   Genes: phx:KGNDJEFE_01414 or fva:FV113G1_09890 or cdf:CD630_15370 or rev:HUE57_11660

5. Glutamate Dehydrogenase 2 (rxn27887_c), EC 1.4.1.3, 1.4.1.4
   H2O + NADP + L-Glutamate ⇌ NADPH + NH3 + 2-Oxoglutarate + H+  (cytosol)
   Genes: phx:KGNDJEFE_01414 or fva:FV113G1_09890 or cdf:CD630_15370 or mbj:KQ51_01037 or rev:HUE57_11660

6. L-Glutamate:NAD+ oxidoreductase (deaminating) (rxn19827_c), EC 1.4.1.2, 1.4.1.3, 1.4.1.4
   H2O + NAD + L-Glutamate ⇌ NADH + NH3 + 2-Oxoglutarate + H+  (cytosol)
   Genes: cdf:CD630_01790

7. GLUN (rxn30680_c), EC 3.5.1.2, 3.5.1.38, 6.3.5.4
   H2O + L-Glutamine → NH3 + L-Glutamate  (cytosol)
   Genes: cdf:CD630_35900 or hht:F506_08165 or cdf:CD630_35890 or cdf:CD630_35880 or haxi:HAALTHF_04080n or cdf:CD630_35910 or cdf:CD630_05580 or ctc:CTC_01706

8. Glucosamine--Fructose-6-Phosphate Aminotransferase (Isomerizing) (rxn32371_c), EC 2.6.1.16
   L-Glutamine + D-fructose-6-phosphate ⇌ L-Glutamate + D-Glucosamine phosphate  (cytosol)
   Genes: cdf:CD630_01200 or mas:Mahau_0167 or bprl:CL2_10100

9. Glutamate-Ammonia Ligase (rxn19836_c), EC 6.3.1.2
   ATP + NH3 + L-Glutamate → ADP + Phosphate + L-Glutamine + H+  (cytosol)
   Genes: cdf:CD630_13430

10. AS (rxn38046_c), EC 6.3.5.4
   H2O + ATP + L-Aspartate + L-Glutamine → PPi + AMP + L-Glutamate + 2 H+ + L-Asparagine  (cytosol)
   Genes: cdc:CD196_0376 or cdf:CD630_16320

11. ASNN (rxn30618_c), EC 3.5.1.1, 3.5.1.38
   L-Asparagine + H2O → L-Aspartate + NH3  (cytosol)
   Genes: hht:F506_08165 or cdf:CD630_25160 or oan:Oant_0630 or lec:LGMK_02530

12. ARGSS (rxn27717_c), EC 6.3.4.5
   ATP + L-Aspartate + Citrulline → L-Argininosuccinate + PPi + AMP + 2 H+  (cytosol)
   Genes: cdf:CD630_17850

13. 2-(Nomega-L-arginino)succinate arginine-lyase (fumarate-forming) (rxn27716_c), EC 4.3.2.1
   L-Argininosuccinate ⇌ L-Arginine + Fumarate  (cytosol)
   Genes: cdf:CD630_25000

14. L-Aspartate ammonia-lyase (rxn00347_c), EC 3.5.1.38, 4.3.1.1
   L-Aspartate ⇌ NH3 + Fumarate  (cytosol)
   Genes: caby:Cabys_2095 or slr:L21SP2_1966 or nev:NTE_00759

15. L-Aspartate:ammonia ligase (AMP-forming) (rxn00340_c), EC 6.3.1.1, 6.3.5.4
   ATP + NH3 + L-Aspartate → PPi + AMP + 2 H+ + L-Asparagine  (cytosol)
   Genes: cdf:CD630_26950

16. L-Aspartate 4-Carboxy-Lyase (L-Alanine-Forming) (rxn00279_c), EC 4.1.1.12
   L-Aspartate + H+ → CO2 + L-Alanine  (cytosol)
   Genes: cdf:CD630_25150

17. L-Alanine:NAD+ oxidoreductase (deaminating) (rxn00278_c), EC 1.4.1.1
   H2O + NAD + L-Alanine ⇌ NADH + NH3 + Pyruvate + H+  (cytosol)
   Genes: meq:MSWHS_0874

18. Alanine--Glyoxylate Aminotransferase (rxn32557_c), EC 2.6.1.44
   L-Alanine + Glyoxalate ⇌ Pyruvate + Glycine  (cytosol)
   Genes: pcl:Pcal_1612 or cex:CSE_12940

19. L-ASPARTATE-OXIDASE-RXN (rxn32053_c), EC 1.4.3.16, 1.4.3.2
   H2O + O2 + L-Aspartate → NH3 + H2O2 + Oxaloacetate  (cytosol)
   Genes: cdf:CD630_23710

20. Aspartate Racemase (rxn00348_c), EC 5.1.1.13
   L-Aspartate ⇌ D-Aspartate  (cytosol)
   Genes: cdf:CD630_22540 or cdc:CD196_1898

Genes: cdf:CD630_35900, hht:F506_08165, cdf:CD630_35890, cdf:CD630_35880, haxi:HAALTHF_04080n, cdf:CD630_35910, cdf:CD630_05580, ctc:CTC_01706, cdf:CD630_25160, oan:Oant_0630, lec:LGMK_02530, pdc:CDIF630_03000, pdc:CDIF630_00615, cdf:CD630_17850, cdf:CD630_21580, meq:MSWHS_0874, caby:Cabys_2095, slr:L21SP2_1966, nev:NTE_00759, cdf:CD630_26950, cdf:CD630_25150, phx:KGNDJEFE_01414, fva:FV113G1_09890, cdf:CD630_15370, rev:HUE57_11660, mbj:KQ51_01037, cdf:CD630_23710, cdf:CD630_22540, cdc:CD196_1898, cdf:CD630_01790, cdf:CD630_25000, pcl:Pcal_1612, cex:CSE_12940, cdf:CD630_01200, mas:Mahau_0167, bprl:CL2_10100, cdc:CD196_0376, cdf:CD630_16320, cdf:CD630_13430